Glycolysis/gluconeogenesis in Cutibacterium acnes HL083PA2
Subsystem of AGORA2 Cutibacterium acnes HL083PA2, a genome-scale metabolic model of Cutibacterium acnes HL083PA2, version 2.01. It holds 34 reactions and 54 genes.

- H2O + Salicin 6-phosphate -> 2-(Hydroxymethyl)phenol + D-Glucose 6-phosphate in the cytosol. 6-phospho-beta-glucosidase (EC 3.2.1.86), encoded by HMPREF9586_RS02750 or WP_002515923.1 or HMPREF9586_RS07835 or WP_002520523.1.
- D-Glucose 6-phosphate <-> beta-D-glucose 6-phosphate in the cytosol. alpha-D-Glucose 6-phosphate ketol-isomerase (EC 5.3.1.9), encoded by WP_002524466.1 or HMPREF9586_RS10395.
- beta-D-glucose 6-phosphate <-> D-Fructose 6-phosphate in the cytosol. beta-D-Glucose 6-phosphate ketol-isomerase (EC 5.3.1.9), encoded by WP_002524466.1 or HMPREF9586_RS10395.
- ATP + D-Fructose 6-phosphate -> ADP + D-Fructose 1,6-bisphosphate + H+ in the cytosol. Phosphofructokinase (EC 2.7.1.11), encoded by 765088.3.543_24.peg or 765088.3.723_22.peg.
- D-Fructose 1,6-bisphosphate <-> Dihydroxyacetone phosphate + Glyceraldehyde 3-phosphate in the cytosol. Fructose-Bisphosphate Aldolase (EC 4.1.2.13), encoded by 765088.3.27_5.peg or 765088.3.40_4.peg.
- Dihydroxyacetone phosphate <-> Glyceraldehyde 3-phosphate in the cytosol. Triose-Phosphate Isomerase (EC 5.3.1.1), encoded by 765088.3.1464_45.peg.
- Glyceraldehyde 3-phosphate + NAD+ + phosphate <-> 3-Phospho-D-glyceroyl phosphate + H+ + NADH in the cytosol. Glyceraldehyde-3-Phosphate Dehydrogenase (EC 1.2.1.12, 1.2.1.59), encoded by 765088.3.1462_11.peg.
- 3-Phospho-D-glyceroyl phosphate <-> 2,3-bisphosphonato-D-glycerate(5-) + H+ in the cytosol. Diphosphoglyceromutase (EC 5.4.2.4), encoded by WP_002516528.1.
- 3-Phospho-D-glycerate + ATP <-> 3-Phospho-D-glyceroyl phosphate + ADP in the cytosol. Phosphoglycerate Kinase (EC 2.7.2.3), encoded by 765088.3.1463_30.peg.
- D-Fructose 6-phosphate + Diphosphate -> D-Fructose 1,6-bisphosphate + H+ + phosphate in the cytosol. Pyrophosphate--fructose 6-phosphate 1-phosphotransferase, beta subunit (EC 2.7.1.90), encoded by 765088.3.1741_26.peg.
- D-Glucose 6-phosphate <-> D-Fructose 6-phosphate in the cytosol. Glucose-6-Phosphate Isomerase (EC 5.3.1.9), encoded by 765088.3.142_27.peg.
- D-Glucose 1-phosphate <-> D-Glucose 6-phosphate in the cytosol. Phosphoglucomutase (EC 5.4.2.2, 5.4.2.5, 5.4.2.8), encoded by HMPREF9586_RS02950.
- H2O + Salicin 6-phosphate -> 2-(Hydroxymethyl)phenol + beta-D-glucose 6-phosphate in the cytosol. Salicin 6 phosphate glucohydrolase (EC 3.2.1.86), encoded by (WP_002515923.1 or HMPREF9586_RS02750 or HMPREF9586_RS07835 or WP_002520523.1) or (WP_002520523.1 or WP_002515923.1 or HMPREF9586_RS02750 or HMPREF9586_RS07835).
- Arbutin 6-phosphate + H2O -> D-Glucose 6-phosphate + Hydroquinone in the cytosol. Arbutin 6-phosphate glucohydrolase (EC 3.2.1.86), encoded by HMPREF9586_RS07835 or WP_002515923.1 or HMPREF9586_RS02750 or WP_002520523.1.
- Arbutin 6-phosphate + H2O -> beta-D-glucose 6-phosphate + Hydroquinone in the cytosol. Arbutin 6-phosphate glucohydrolase (EC 3.2.1.86), encoded by (WP_002515923.1 or HMPREF9586_RS02750 or HMPREF9586_RS07835 or WP_002520523.1) or (HMPREF9586_RS07835 or WP_002515923.1 or HMPREF9586_RS02750 or WP_002520523.1).
- Ethanol + NAD+ <-> Acetaldehyde + H+ + NADH in the cytosol. alcohol dehydrogenase (ethanol) (EC 1.1.1.1, 1.1.1.71), encoded by (WP_002520084.1 or WP_002515577.1 or HMPREF9586_RS10785 or HMPREF9586_RS05560 or HMPREF9586_RS07995 or HMPREF9586_RS03100) or (HMPREF9586_RS05560 or HMPREF9586_RS10785 or HMPREF9586_RS07995 or HMPREF9586_RS03100 or WP_002515577.1 or WP_002520084.1).
- Acetaldehyde + H2O + NAD+ -> Acetate + 2 H+ + NADH in the cytosol. Aldehyde Dehydrogenase (Acetaldehyde, NAD) (EC 1.2.1.3, 1.2.1.5), encoded by WP_002516030.1.
- Acetate + ATP + CoA -> Acetyl-CoA + AMP + Diphosphate in the cytosol. Acetyl Coenzyme A Synthetase (EC 6.2.1.1), encoded by HMPREF9586_RS03895 or HMPREF9586_RS12370 or HMPREF9586_RS03890.
- 6-Phospho-beta-D-glucosyl-(1,4)-D-glucose + H2O -> D-Glucose 6-phosphate + D-glucose in the cytosol. 6-phospho-beta-glucosidase (EC 3.2.1.86), encoded by (WP_002520523.1 or WP_002515923.1 or HMPREF9586_RS02750 or HMPREF9586_RS07835) or (WP_002515923.1 or HMPREF9586_RS07835 or HMPREF9586_RS02750 or WP_002520523.1).
- beta D-glucose <-> D-glucose in the cytosol. aldose 1-epimerase (glucose), reversible (EC 5.1.3.3), encoded by WP_002515534.1 or WP_002519486.1 or HMPREF9586_RS03390.
- ATP + D-glucose -> ADP + D-Glucose 6-phosphate + H+ in the cytosol. Hexokinase (D-Glucose:ATP) (EC 2.7.1.1, 2.7.1.2), encoded by WP_002515305.1.
- D-Glycerate 2-phosphate <-> H2O + Phosphoenolpyruvate in the cytosol. Enolase (EC 4.2.1.11), encoded by 765088.3.1182_3.peg.
- ADP + H+ + Phosphoenolpyruvate -> ATP + Pyruvate in the cytosol. Pyruvate Kinase (EC 2.7.1.40), encoded by 765088.3.1419_36.peg.
- ATP + phosphate + Pyruvate -> AMP + H+ + Phosphoenolpyruvate + Diphosphate in the cytosol. Pyruvate,phosphate dikinase. (EC 2.7.9.1), encoded by HMPREF9586_RS10720 or WP_002516208.1.
- ATP + D-Fructose 1-phosphate -> ADP + D-Fructose 1,6-bisphosphate + H+ in the cytosol. fructose-1-phosphate kinase (EC 2.7.1.56), encoded by (unknown gene and (WP_002550552.1 or HMPREF9586_RS07410)) or (HMPREF9586_RS08420 or WP_002515823.1 or HMPREF9586_RS08865 or WP_002524531.1).
- ATP + D-Glucose 1-phosphate + H+ -> ADP alpha-D-glucoside(2-) + Diphosphate in the cytosol. glucose-1-phosphate adenylyltransferase (EC 2.7.7.27), encoded by unknown gene and (WP_002515129.1 or HMPREF9586_RS05090).
- ATP + beta D-glucose -> ADP + beta-D-glucose 6-phosphate + H+ in the cytosol. ATPD-glucose 6-phosphotransferase (EC 2.7.1.1), encoded by WP_002515305.1.
- L-lactate [cytosol] + NAD+ [cytosol] -> H+ [extracellular space] + NADH [cytosol] + Pyruvate [cytosol]. Bifurcating L-Lactate Dehydrogenase, no gene assigned.
- dihydrolipoamide + NAD+ -> H+ + lipoamide + NADH in the cytosol. pyruvate dehydrogenase (dihydrolipoamide dehydrogenase) (EC 1.8.1.4), encoded by HMPREF9586_RS00700 or (HMPREF9586_RS02345 or HMPREF9586_RS01120).
- 3-Phospho-D-erythronate <-> H2O + Phosphoenol-4-deoxy-3-tetrulosonate in the cytosol. 3-Phospho-D-erythronate hydro-lyase, encoded by WP_002515608.1 or HMPREF9586_RS03930.
- ATP + D-Tagatose 6-phosphate -> ADP + H+ + D-Tagatose 1,6-biphosphate in the cytosol. Phosphofructokinase (EC 2.7.1.11), encoded by (unknown gene and (HMPREF9586_RS07410 or WP_002550552.1)) or (WP_032500014.1 or HMPREF9586_RS07665 or WP_002519750.1) or WP_002516739.1 or (WP_002515823.1 or HMPREF9586_RS08865 or HMPREF9586_RS08420 or WP_002524531.1).
- D-Glycerate 2-phosphate <-> 3-Phospho-D-glycerate in the cytosol. Phosphoglycerate Mutase (EC 5.4.2.1, 5.4.2.11, 5.4.2.12), encoded by 765088.3.989_33.peg.
- 3-Phospho-D-glycerate + H2O -> D-glycerate + phosphate in the cytosol. D-Glycerate-3-phosphate phosphohydrolase, encoded by HMPREF9586_RS01525.
- D-Glyceraldehyde + H2O + NAD+ <-> D-glycerate + 2 H+ + NADH in the cytosol. D-Glyceraldehyde:NAD+ Oxidoreductase Ec:1.2.1.3, encoded by WP_002516030.1.

Genes: HMPREF9586_RS02750, WP_002515923.1, HMPREF9586_RS07835, WP_002520523.1, HMPREF9586_RS03895, HMPREF9586_RS12370, HMPREF9586_RS03890, WP_002520084.1, WP_002515577.1, HMPREF9586_RS10785, HMPREF9586_RS05560, HMPREF9586_RS07995, HMPREF9586_RS03100, WP_002516030.1, WP_002516528.1, 765088.3.1182_3.peg, 765088.3.27_5.peg, 765088.3.40_4.peg, WP_002550552.1, HMPREF9586_RS07410, HMPREF9586_RS08420, WP_002515823.1, HMPREF9586_RS08865, WP_002524531.1, WP_002524466.1, HMPREF9586_RS10395, WP_002515534.1, WP_002519486.1, HMPREF9586_RS03390, 765088.3.1462_11.peg, WP_002515129.1, HMPREF9586_RS05090, HMPREF9586_RS01525, WP_002515305.1, HMPREF9586_RS00700, HMPREF9586_RS02345, HMPREF9586_RS01120, WP_002515608.1, HMPREF9586_RS03930, 765088.3.543_24.peg, 765088.3.723_22.peg, 765088.3.1741_26.peg, WP_032500014.1, HMPREF9586_RS07665, WP_002519750.1, WP_002516739.1, 765088.3.142_27.peg, 765088.3.1463_30.peg, 765088.3.989_33.peg, HMPREF9586_RS02950, HMPREF9586_RS10720, WP_002516208.1, 765088.3.1419_36.peg, 765088.3.1464_45.peg